Path2Models BMID000000141217: Naphthalene degradation
Organism: Comamonas testosteroni (strain CNB-2)
6 reactions and 4 genes.
The model assigns no subsystems; reactions are grouped by the KEGG pathway of their KEGG reaction, so a group may be only a fragment of its pathway. Arrows are two-way because the pipeline did not curate directions.

- 2 H(+) + NADH(2-) + salicylate + dioxygen ⇌ CO(2) + catechol + H2O + NAD(+) in the intracellular. salicylate,NADH:oxygen oxidoreductase (1-hydroxylating, decarboxylating) (EC 1.14.13.1), encoded by CtCNB1_1599 or CtCNB1_3659.
- H(+) + H(+) + NADH(2-) + dioxygen + 3-methylsalicylate ⇌ 3-methylcatechol + CO(2) + H2O + NAD(+) in the intracellular. salicylate,NADH:oxygen oxidoreductase (1-hydroxylating,decarboxylating) (EC 1.14.13.1), encoded by CtCNB1_1599 or CtCNB1_3659.
- H(+) + H(+) + NADH(2-) + dioxygen + 4-Hydroxymethylsalicylate ⇌ 4-Hydroxymethylcatechol + CO(2) + H2O + NAD(+) in the intracellular. salicylate,NADH:oxygen oxidoreductase (1-hydroxylating,decarboxylating) (EC 1.14.13.1), encoded by CtCNB1_1599 or CtCNB1_3659.
- 2 H(+) + NADH(2-) + dioxygen + 4-methylsalicylate ⇌ CO(2) + H2O + NAD(+) + 4-methylcatechol in the intracellular. salicylate,NADH:oxygen oxidoreductase (1-hydroxylating,decarboxylating) (EC 1.14.13.1), encoded by CtCNB1_1599 or CtCNB1_3659.
- H(+) + NADH(2-) + 1-naphthaldehyde ⇌ (1-naphthyl)methanol + NAD(+) in the intracellular. 1-hydroxymethylnaphthalene:NAD+ oxidoreductase (EC 1.1.1.1), encoded by CtCNB1_3405 or CtCNB1_4266.
- H(+) + NADH(2-) + 2-naphthaldehyde ⇌ (2-naphthyl)methanol + NAD(+) in the intracellular. (2-naphthyl)methanol:NAD+ oxidoreductase (EC 1.1.1.1, 1.1.1.90), encoded by CtCNB1_3405 or CtCNB1_4266.

Genes: CtCNB1_1599, CtCNB1_3659, CtCNB1_3405, CtCNB1_4266